KBase model GCF_000972245.3: Ascorbate and aldarate metabolism
Organism: Priestia filamentosa
4 reactions and 3 genes.
The model file names no subsystems; reactions are grouped by the subsystem or pathway that their identifiers have in BiGG, VMH, KEGG or MetaCyc, so a group may be only a fragment of its pathway.

1. galactarate hydro-lyase (5-dehydro-4-deoxy-D-glucarate-forming) (rxn03887_c0), EC 4.2.1.42
   D-Mucic acid → H2O + 5-Dehydro-4-deoxy-D-glucarate  (cytosol)
   Genes: BEH_RS09655

2. 5-Dehydro-4-deoxy-D-glucarate hydro-lyase (decarboxylating) (rxn01634_c0), EC 4.2.1.41
   H+ + 5-Dehydro-4-deoxy-D-glucarate → H2O + CO2 + 2,5-Dioxopentanoate  (cytosol)
   Genes: BEH_RS09670

3. D-glucarate hydro-lyase (rxn07845_c0), EC 4.2.1.40
   D-Glucarate → H2O + 2-Dehydro-3-deoxy-D-glucarate  (cytosol)
   Genes: BEH_RS09685

4. D-Glucarate hydro-lyase (rxn01989_c0), EC 4.2.1.40
   D-Glucarate → H2O + 5-Dehydro-4-deoxy-D-glucarate  (cytosol)
   Genes: BEH_RS09685

Genes: BEH_RS09655, BEH_RS09670, BEH_RS09685